Xylene degradation - Mycobacterium avium subsp. avium
KEGG pathway mavm00622
Organism: Mycobacterium avium subsp. avium (Prokaryotes > Bacteria > Actinomycetota > Mycobacterium)
Genes are placed on KEGG's reference pathway by orthology. The organism may not use every step.
Only part of this genome's gene assignments is listed here.
Class: Metabolism > Xenobiotics biodegradation and metabolism

[Reactions]
  4-Isopropylbenzaldehyde => p-Cumate. 4-Isopropylbenzaldehyde + NAD+ + H2O <=> p-Cumate + NADH + H+ (R05235, EC 1.2.1.29). Catalysed by p-cumic aldehyde dehydrogenase: feaB_1 (MAA44156_01644).
  2-Hydroxy-2,4-pentadienoate => 4-Hydroxy-2-oxopentanoate. 2-Hydroxy-2,4-pentadienoate + H2O <=> 4-Hydroxy-2-oxopentanoate (R02601, EC 4.2.1.80). Catalysed by 2-keto-4-pentenoate hydratase: mhpD (MAA44156_00544).
